Keratan sulfate degradation in Homo sapiens
Subsystem of blankName (saracardoso/Metabolic_Models), a genome-scale metabolic model of Homo sapiens. It holds 76 reactions and 13 genes.

1. MAR07373, EC 3.2.1.51
   H2O + keratan sulfate I → 6-deoxy-L-galactose + keratan sulfate I, degradation product 1  (extracellular)
   Genes: FUCA2 or FUCA1 Closed in the default model.

2. MAR07375, EC 3.2.1.51
   H2O + keratan sulfate I → 6-deoxy-L-galactose + keratan sulfate I, degradation product 1  (lysosome)
   Genes: FUCA2 or FUCA1

3. MAR07376, EC 3.5.1.26
   H2O + keratan sulfate I, degradation product 1 → [protein]-L-asparagine + keratan sulfate I, degradation product 2  (lysosome)
   Genes: AGA

4. MAR07377, EC 3.2.1.96
   H2O + keratan sulfate I, degradation product 2 → keratan sulfate I, degradation product 3 + N-acetylglucosamine  (lysosome)
   Genes: ENGASE

5. MAR07378, EC 3.1.6.4, 3.2.1.18, 3.2.1.23, 3.4.16.5
   H2O + keratan sulfate I, degradation product 3 → keratan sulfate I, degradation product 4 + N-acetylneuraminate  (lysosome)
   Genes: CTSA and GALNS and GLB1 and NEU1

6. MAR07379, EC 3.1.6.4, 3.2.1.18, 3.2.1.23, 3.4.16.5
   H2O + keratan sulfate I, degradation product 4 → H+ + keratan sulfate I, degradation product 5 + sulfate  (lysosome)
   Genes: CTSA and GALNS and GLB1 and NEU1

7. MAR07380, EC 3.1.6.4, 3.2.1.18, 3.2.1.23, 3.4.16.5
   2 H2O + keratan sulfate I, degradation product 5 → 2 galactose + keratan sulfate I, degradation product 6  (lysosome)
   Genes: CTSA and GALNS and GLB1 and NEU1

8. MAR07381, EC 3.1.6.14
   H2O + keratan sulfate I, degradation product 6 → H+ + keratan sulfate I, degradation product 7 + sulfate  (lysosome)
   Genes: GNS Closed in the default model.

9. MAR07383, EC 3.2.1.52
   2 H2O + keratan sulfate I, degradation product 7 → keratan sulfate I, degradation product 8 + 2 N-acetylglucosamine  (lysosome)
   Genes: HEXB or HEXD or HEXA Closed in the default model.

10. MAR07384, EC 3.1.6.4, 3.2.1.18, 3.2.1.23, 3.4.16.5
   H2O + keratan sulfate I, degradation product 8 → galactose + keratan sulfate I, degradation product 9  (lysosome)
   Genes: CTSA and GALNS and GLB1 and NEU1

11. MAR07385, EC 3.1.6.14
   H2O + keratan sulfate I, degradation product 9 → H+ + keratan sulfate I, degradation product 10 + sulfate  (lysosome)
   Genes: GNS Closed in the default model.

12. MAR07386, EC 3.2.1.52
   H2O + keratan sulfate I, degradation product 10 → keratan sulfate I, degradation product 11 + N-acetylglucosamine  (lysosome)
   Genes: HEXB or HEXD or HEXA Closed in the default model.

13. MAR07388, EC 3.1.6.4, 3.2.1.18, 3.2.1.23, 3.4.16.5
   H2O + keratan sulfate I, degradation product 11 → galactose + keratan sulfate I, degradation product 12  (lysosome)
   Genes: CTSA and GALNS and GLB1 and NEU1

14. MAR07389, EC 3.1.6.14
   H2O + keratan sulfate I, degradation product 12 → H+ + keratan sulfate I, degradation product 13 + sulfate  (lysosome)
   Genes: GNS Closed in the default model.

15. MAR07390, EC 3.2.1.52
   H2O + keratan sulfate I, degradation product 13 → keratan sulfate I, degradation product 14 + N-acetylglucosamine  (lysosome)
   Genes: HEXB or HEXD or HEXA Closed in the default model.

16. MAR07392, EC 3.1.6.4, 3.2.1.18, 3.2.1.23, 3.4.16.5
   H2O + keratan sulfate I, degradation product 14 → galactose + keratan sulfate I, degradation product 15  (lysosome)
   Genes: CTSA and GALNS and GLB1 and NEU1

17. MAR07393, EC 3.1.6.14
   H2O + keratan sulfate I, degradation product 15 → H+ + keratan sulfate I, degradation product 16 + sulfate  (lysosome)
   Genes: GNS Closed in the default model.

18. MAR07394, EC 3.2.1.52
   H2O + keratan sulfate I, degradation product 16 → keratan sulfate I, degradation product 17 + N-acetylglucosamine  (lysosome)
   Genes: HEXB or HEXD or HEXA Closed in the default model.

19. MAR07396, EC 3.1.6.4, 3.2.1.18, 3.2.1.23, 3.4.16.5
   H2O + keratan sulfate I, degradation product 17 → galactose + keratan sulfate I, degradation product 18  (lysosome)
   Genes: CTSA and GALNS and GLB1 and NEU1

20. MAR07397, EC 3.1.6.14
   H2O + keratan sulfate I, degradation product 18 → H+ + keratan sulfate I, degradation product 19 + sulfate  (lysosome)
   Genes: GNS Closed in the default model.

21. MAR07399, EC 3.2.1.52
   H2O + keratan sulfate I, degradation product 19 → keratan sulfate I, degradation product 20 + N-acetylglucosamine  (lysosome)
   Genes: HEXB or HEXD or HEXA Closed in the default model.

22. MAR07400, EC 3.1.6.4, 3.2.1.18, 3.2.1.23, 3.4.16.5
   H2O + keratan sulfate I, degradation product 20 → galactose + keratan sulfate I, degradation product 21  (lysosome)
   Genes: CTSA and GALNS and GLB1 and NEU1

23. MAR07401, EC 3.1.6.14
   H2O + keratan sulfate I, degradation product 21 → H+ + keratan sulfate I, degradation product 22 + sulfate  (lysosome)
   Genes: GNS Closed in the default model.

24. MAR07402, EC 3.2.1.52
   H2O + keratan sulfate I, degradation product 22 → keratan sulfate I, degradation product 23 + N-acetylglucosamine  (lysosome)
   Genes: HEXB or HEXD or HEXA Closed in the default model.

25. MAR07404, EC 3.1.6.4, 3.2.1.18, 3.2.1.23, 3.4.16.5
   H2O + keratan sulfate I, degradation product 23 → galactose + keratan sulfate I, degradation product 24  (lysosome)
   Genes: CTSA and GALNS and GLB1 and NEU1

26. MAR07405, EC 3.1.6.14
   H2O + keratan sulfate I, degradation product 24 → H+ + keratan sulfate I, degradation product 25 + sulfate  (lysosome)
   Genes: GNS Closed in the default model.

27. MAR07406, EC 3.2.1.52
   H2O + keratan sulfate I, degradation product 25 → keratan sulfate I, degradation product 26 + N-acetylglucosamine  (lysosome)
   Genes: HEXB or HEXD or HEXA Closed in the default model.

28. MAR07408, EC 3.1.6.4, 3.2.1.18, 3.2.1.23, 3.4.16.5
   H2O + keratan sulfate I, degradation product 26 → galactose + keratan sulfate I, degradation product 27  (lysosome)
   Genes: CTSA and GALNS and GLB1 and NEU1

29. MAR07409, EC 3.1.6.14
   H2O + keratan sulfate I, degradation product 27 → H+ + keratan sulfate I, degradation product 28 + sulfate  (lysosome)
   Genes: GNS Closed in the default model.

30. MAR07410, EC 3.2.1.52
   H2O + keratan sulfate I, degradation product 28 → keratan sulfate I, degradation product 29 + N-acetylglucosamine  (lysosome)
   Genes: HEXB or HEXD or HEXA Closed in the default model.

31. MAR07412, EC 3.1.6.4, 3.2.1.18, 3.2.1.23, 3.4.16.5
   H2O + keratan sulfate I, degradation product 29 → galactose + keratan sulfate I, degradation product 30  (lysosome)
   Genes: CTSA and GALNS and GLB1 and NEU1

32. MAR07413, EC 3.1.6.14
   H2O + keratan sulfate I, degradation product 30 → H+ + keratan sulfate I, degradation product 31 + sulfate  (lysosome)
   Genes: GNS Closed in the default model.

33. MAR07414, EC 3.2.1.52
   H2O + keratan sulfate I, degradation product 31 → keratan sulfate I, degradation product 32 + N-acetylglucosamine  (lysosome)
   Genes: HEXB or HEXD or HEXA Closed in the default model.

34. MAR07416, EC 3.1.6.4, 3.2.1.18, 3.2.1.23, 3.4.16.5
   H2O + keratan sulfate I, degradation product 32 → galactose + keratan sulfate I, degradation product 33  (lysosome)
   Genes: CTSA and GALNS and GLB1 and NEU1

35. MAR07417, EC 3.1.6.14
   H2O + keratan sulfate I, degradation product 33 → H+ + keratan sulfate I, degradation product 34 + sulfate  (lysosome)
   Genes: GNS Closed in the default model.

36. MAR07419, EC 3.2.1.52
   H2O + keratan sulfate I, degradation product 34 → keratan sulfate I, degradation product 35 + N-acetylglucosamine  (lysosome)
   Genes: HEXB or HEXD or HEXA Closed in the default model.

37. MAR07420, EC 3.1.6.4, 3.2.1.18, 3.2.1.23, 3.4.16.5
   H2O + keratan sulfate I, degradation product 35 → galactose + keratan sulfate I, degradation product 36  (lysosome)
   Genes: CTSA and GALNS and GLB1 and NEU1

38. MAR07421, EC 3.1.6.14
   H2O + keratan sulfate I, degradation product 36 → H+ + keratan sulfate I, degradation product 37 + sulfate  (lysosome)
   Genes: GNS Closed in the default model.

39. MAR07422, EC 3.2.1.52
   H2O + keratan sulfate I, degradation product 37 → keratan sulfate I, degradation product 38 + N-acetylglucosamine  (lysosome)
   Genes: HEXB or HEXD or HEXA Closed in the default model.

40. MAR07424, EC 3.1.6.4, 3.2.1.18, 3.2.1.23, 3.4.16.5
   H2O + keratan sulfate I, degradation product 38 → galactose + keratan sulfate I, degradation product 39  (lysosome)
   Genes: CTSA and GALNS and GLB1 and NEU1

41. MAR07425, EC 3.2.1.52
   H2O + keratan sulfate I, degradation product 39 → keratan sulfate I, degradation product 40 + N-acetylglucosamine  (lysosome)
   Genes: HEXB or HEXD or HEXA

42. MAR07426, EC 3.1.6.4, 3.2.1.18, 3.2.1.23, 3.4.16.5
   H2O + keratan sulfate I, degradation product 40 → galactose + keratan sulfate I, degradation product 41  (lysosome)
   Genes: CTSA and GALNS and GLB1 and NEU1

43. MAR07427, EC 3.2.1.52
   H2O + keratan sulfate I, degradation product 41 → (alpha-D-mannosyl)2-beta-D-mannosyl-N-acetylglucosamine + N-acetylglucosamine  (lysosome)
   Genes: HEXB or HEXD or HEXA

44. MAR07423, EC 3.2.1.52
   2 H2O + keratan sulfate I, degradation product 36 → H+ + keratan sulfate I, degradation product 38 + N-acetylglucosamine + sulfate  (lysosome)
   Genes: HEXB or HEXD or HEXA

45. MAR07418, EC 3.2.1.52
   2 H2O + keratan sulfate I, degradation product 33 → H+ + keratan sulfate I, degradation product 35 + N-acetylglucosamine + sulfate  (lysosome)
   Genes: HEXB or HEXD or HEXA

46. MAR07415, EC 3.2.1.52
   2 H2O + keratan sulfate I, degradation product 30 → H+ + keratan sulfate I, degradation product 32 + N-acetylglucosamine + sulfate  (lysosome)
   Genes: HEXB or HEXD or HEXA

47. MAR07411, EC 3.2.1.52
   2 H2O + keratan sulfate I, degradation product 27 → H+ + keratan sulfate I, degradation product 29 + N-acetylglucosamine + sulfate  (lysosome)
   Genes: HEXB or HEXD or HEXA

48. MAR07407, EC 3.2.1.52
   2 H2O + keratan sulfate I, degradation product 24 → H+ + keratan sulfate I, degradation product 26 + N-acetylglucosamine + sulfate  (lysosome)
   Genes: HEXB or HEXD or HEXA

49. MAR07403, EC 3.2.1.52
   2 H2O + keratan sulfate I, degradation product 21 → H+ + keratan sulfate I, degradation product 23 + N-acetylglucosamine + sulfate  (lysosome)
   Genes: HEXB or HEXD or HEXA

50. MAR07398, EC 3.2.1.52
   2 H2O + keratan sulfate I, degradation product 18 → H+ + keratan sulfate I, degradation product 20 + N-acetylglucosamine + sulfate  (lysosome)
   Genes: HEXB or HEXD or HEXA

51. MAR07395, EC 3.2.1.52
   2 H2O + keratan sulfate I, degradation product 15 → H+ + keratan sulfate I, degradation product 17 + N-acetylglucosamine + sulfate  (lysosome)
   Genes: HEXB or HEXD or HEXA

52. MAR07391, EC 3.2.1.52
   2 H2O + keratan sulfate I, degradation product 12 → H+ + keratan sulfate I, degradation product 14 + N-acetylglucosamine + sulfate  (lysosome)
   Genes: HEXB or HEXD or HEXA

53. MAR07387, EC 3.2.1.52
   2 H2O + keratan sulfate I, degradation product 9 → H+ + keratan sulfate I, degradation product 11 + N-acetylglucosamine + sulfate  (lysosome)
   Genes: HEXB or HEXD or HEXA

54. MAR07382, EC 3.2.1.52
   3 H2O + keratan sulfate I, degradation product 6 → H+ + keratan sulfate I, degradation product 8 + 2 N-acetylglucosamine + sulfate  (lysosome)
   Genes: HEXB or HEXD or HEXA

55. MAR07455, EC 3.1.6.4, 3.2.1.18, 3.2.1.23, 3.4.16.5
   H2O + keratan sulfate II (core 2-linked) → keratan sulfate II (core 2-linked), degradation product 1 + N-acetylneuraminate  (lysosome)
   Genes: CTSA and GALNS and GLB1 and NEU1

56. MAR07456, EC 3.1.6.4, 3.2.1.18, 3.2.1.23, 3.4.16.5
   H2O + keratan sulfate II (core 2-linked), degradation product 1 → H+ + keratan sulfate II (core 2-linked), degradation product 2 + sulfate  (lysosome)
   Genes: CTSA and GALNS and GLB1 and NEU1

57. MAR07457, EC 3.1.6.4, 3.2.1.18, 3.2.1.23, 3.4.16.5
   2 H2O + keratan sulfate II (core 2-linked), degradation product 2 → 2 galactose + keratan sulfate II (core 2-linked), degradation product 3  (lysosome)
   Genes: CTSA and GALNS and GLB1 and NEU1

58. MAR07458, EC 3.1.6.14
   H2O + keratan sulfate II (core 2-linked), degradation product 3 → H+ + keratan sulfate II (core 2-linked), degradation product 4 + sulfate  (lysosome)
   Genes: GNS Closed in the default model.

59. MAR07460, EC 3.2.1.52
   H2O + keratan sulfate II (core 2-linked), degradation product 4 → keratan sulfate II (core 2-linked), degradation product 5 + N-acetylglucosamine  (lysosome)
   Genes: HEXB or HEXD or HEXA Closed in the default model.

60. MAR07461, EC 3.1.6.4, 3.2.1.18, 3.2.1.23, 3.4.16.5
   H2O + keratan sulfate II (core 2-linked), degradation product 5 → galactose + keratan sulfate II (core 2-linked), degradation product 6  (lysosome)
   Genes: CTSA and GALNS and GLB1 and NEU1

61. MAR07462, EC 3.2.1.52
   2 H2O + keratan sulfate II (core 2-linked), degradation product 6 → H+ + keratan sulfate II (core 2-linked), degradation product 8 + N-acetylglucosamine + sulfate  (lysosome)
   Genes: HEXB or HEXD or HEXA

62. MAR07465, EC 3.1.6.4, 3.2.1.18, 3.2.1.23, 3.4.16.5
   H2O + keratan sulfate II (core 2-linked), degradation product 8 → galactose + keratan sulfate II (core 2-linked), degradation product 9  (lysosome)
   Genes: CTSA and GALNS and GLB1 and NEU1

63. MAR07466, EC 3.2.1.52
   H2O + keratan sulfate II (core 2-linked), degradation product 9 → F1alpha + N-acetylglucosamine  (lysosome)
   Genes: HEXB or HEXD or HEXA

64. MAR07467, EC 3.1.6.4, 3.2.1.18, 3.2.1.23, 3.4.16.5
   F1alpha + H2O → core 6 + galactose  (lysosome)
   Genes: CTSA and GALNS and GLB1 and NEU1

65. MAR07468
   core 6 + H2O → N-acetylglucosamine + Tn-antigen  (lysosome)

66. MAR07469, EC 3.2.1.49
   H+ + Tn-antigen + UDP → [protein]-L-serine + UDP-N-acetyl-D-galactosamine  (lysosome)
   Genes: NAGA

67. N-Acetylgalactosaminidase, Alpha- (MAR01524), EC 3.2.1.49
   H+ + Tn-antigen + UDP → UDP-N-acetyl-D-galactosamine + Protein-Linked Serine Or Threonine Residue (O-Glycosylation Site)  (lysosome)
   Genes: NAGA
   Evidence: PMID 2174888, 2551294

68. MAR07463, EC 3.1.6.14
   H2O + keratan sulfate II (core 2-linked), degradation product 6 → H+ + keratan sulfate II (core 2-linked), degradation product 7 + sulfate  (lysosome)
   Genes: GNS Closed in the default model.

69. MAR07464, EC 3.2.1.52
   H2O + keratan sulfate II (core 2-linked), degradation product 7 → keratan sulfate II (core 2-linked), degradation product 8 + N-acetylglucosamine  (lysosome)
   Genes: HEXB or HEXD or HEXA Closed in the default model.

70. MAR07459, EC 3.2.1.52
   2 H2O + keratan sulfate II (core 2-linked), degradation product 3 → H+ + keratan sulfate II (core 2-linked), degradation product 5 + N-acetylglucosamine + sulfate  (lysosome)
   Genes: HEXB or HEXD or HEXA

71. MAR07484, EC 3.1.6.4, 3.2.1.18, 3.2.1.23, 3.4.16.5
   H2O + keratan sulfate II (core 4-linked) → keratan sulfate II (core 4-linked), degradation product 1 + N-acetylneuraminate  (lysosome)
   Genes: CTSA and GALNS and GLB1 and NEU1

72. MAR07485, EC 3.1.6.4, 3.2.1.18, 3.2.1.23, 3.4.16.5
   H2O + keratan sulfate II (core 4-linked), degradation product 1 → H+ + keratan sulfate II (core 4-linked), degradation product 2 + sulfate  (lysosome)
   Genes: CTSA and GALNS and GLB1 and NEU1

73. MAR07486, EC 3.1.6.4, 3.2.1.18, 3.2.1.23, 3.4.16.5
   2 H2O + keratan sulfate II (core 4-linked), degradation product 2 → 2 galactose + keratan sulfate II (core 4-linked), degradation product 3  (lysosome)
   Genes: CTSA and GALNS and GLB1 and NEU1

74. MAR07487, EC 3.1.6.14
   H2O + keratan sulfate II (core 4-linked), degradation product 3 → H+ + keratan sulfate II (core 4-linked), degradation product 4 + sulfate  (lysosome)
   Genes: GNS Closed in the default model.

75. MAR07489, EC 3.2.1.52
   2 H2O + keratan sulfate II (core 4-linked), degradation product 4 → keratan sulfate II (core 2-linked), degradation product 5 + 2 N-acetylglucosamine  (lysosome)
   Genes: HEXB or HEXD or HEXA Closed in the default model.

76. MAR07488, EC 3.2.1.52
   3 H2O + keratan sulfate II (core 4-linked), degradation product 3 → H+ + keratan sulfate II (core 2-linked), degradation product 5 + 2 N-acetylglucosamine + sulfate  (lysosome)
   Genes: HEXB or HEXD or HEXA

Genes: FUCA2, FUCA1, AGA, ENGASE, CTSA, GALNS, GLB1, NEU1, GNS, HEXB, HEXD, HEXA, NAGA